Thiamine metabolism in Ruminiclostridium thermocellum DSM 2360
Subsystem of AGORA2 Ruminiclostridium thermocellum DSM 2360, a genome-scale metabolic model of Ruminiclostridium thermocellum DSM 2360, version 2.01. It holds 5 reactions and 10 genes.

1. 4-amino-5-hydroxymethyl-2-methylpyrimidine synthetase (AHMMPS)
   5-amino-1-(5-phospho-D-ribosyl)imidazole + Water → 4-Amino-5-hydroxymethyl-2-methylpyrimidine + glycolaldehyde + 0.5 O2 + hydrogenphosphate  (cytosol)
   Genes: LQRI_RS08235

2. 4-amino-2-methyl-5-phosphomethylpyrimidine synthetase (AMPMS2)
   5-amino-1-(5-phospho-D-ribosyl)imidazole + Water + Nicotinamide adenine dinucleotide → 4-Amino-2-methyl-5-phosphomethylpyrimidine + 2 Formate + 3 proton + Nicotinamide adenine dinucleotide - reduced  (cytosol)

3. thiazole phosphate synthesis (THZPSN)
   ATP + L-cysteine + 1-deoxy-D-xylulose 5-phosphate + L-tyrosine → 4-Hydroxy-benzyl alcohol + 4-Methyl-5-(2-phosphoethyl)-thiazole + L-alanine + AMP + Carbon dioxide + Water + proton + Diphosphate  (cytosol)
   Genes: LQRI_RS08255 and (LQRI_RS08245 or LQRI_RS00640) and unknown genes and (LQRI_RS07950 or LQRI_RS07625) and (LQRI_RS00635 or LQRI_RS08260)

4. thiamine-phosphate diphosphorylase (TMPPP), EC 2.5.1.3
   2-Methyl-4-amino-5-hydroxymethylpyrimidine diphosphate + 4-Methyl-5-(2-phosphoethyl)-thiazole + proton → Diphosphate + Thiamin monophosphate  (cytosol)
   Genes: LQRI_RS08240

5. Thiamin Pyrophosphokinase (Ec 2.7.6.2) (TMDPK)
   ATP + Thiamin → AMP + proton + Thiamine diphosphate  (cytosol)
   Genes: LQRI_RS08415